ecoli_k12_genome (kshitijtandon/fisabio-gapseq-workshop): quinate degradation II
Organism: an organism or community that the file does not name
5 reactions and 3 genes.

1. L-quinate:NAD+ 3-oxidoreductase (rxn01363_c0), EC 1.1.1.282
   NAD + Quinate <=> H+ + NADH + 5-Dehydroquinate  (cytosol)
   Genes: NP_416207.1

2. 3-Dehydroquinate hydro-lyase (rxn02213_c0), EC 4.2.1.10
   5-Dehydroquinate => H2O + 3-Dehydroshikimate  (cytosol)
   Genes: NP_416208.1

3. Shikimate:NADP+ 3-oxidoreductase (rxn01740_c0), EC 1.1.1.25
   NADP + Shikimate <=> H+ + NADPH + 3-Dehydroshikimate  (cytosol)
   Genes: NP_416207.1 or NP_417740.1

4. shikimate:NAD+ 3-oxidoreductase (rxn04662_c0), EC 1.1.1.282
   NAD + Shikimate <=> H+ + NADH + 3-Dehydroshikimate  (cytosol)
   Genes: NP_416207.1

5. L-quinate:NADP+ 3-oxidoreductase (rxn04661_c0), EC 1.1.1.282
   NADP + Quinate <=> H+ + NADPH + 5-Dehydroquinate  (cytosol)
   Genes: NP_416207.1

Genes: NP_416207.1, NP_417740.1, NP_416208.1